Pathway: Metabolic pathways - Nocardioides anomalus (part 3 of 8)
KEGG pathway nano01100
Organism: Nocardioides anomalus (Prokaryotes > Bacteria > Actinomycetota > Nocardioides)
Derived from the reference map by orthology, which does not show that the pathway is active here.
Only part of this genome's gene assignments is listed here.

## De novo purine biosynthesis, PRPP + glutamine => IMP (module M00048, partly present)
5) 2-(Formamido)-N1-(5'-phosphoribosyl)acetamidine <=> Aminoimidazole ribotide. ATP + 2-(Formamido)-N1-(5'-phosphoribosyl)acetamidine <=> ADP + Orthophosphate + Aminoimidazole ribotide (R04208, EC 6.3.3.1). Catalysed by phosphoribosylformylglycinamidine cyclo-ligase: G5V58_24910.
6) Aminoimidazole ribotide <=> 5-Carboxyamino-1-(5-phospho-D-ribosyl)imidazole. ATP + Aminoimidazole ribotide + HCO3- <=> ADP + Orthophosphate + 5-Carboxyamino-1-(5-phospho-D-ribosyl)imidazole (R07404, EC 6.3.4.18). Catalysed by 5-(carboxyamino)imidazole ribonucleotide synthase: G5V58_15970.
7) 5-Carboxyamino-1-(5-phospho-D-ribosyl)imidazole <=> 1-(5-Phospho-D-ribosyl)-5-amino-4-imidazolecarboxylate (R07405, EC 5.4.99.18). Catalysed by 5-(carboxyamino)imidazole ribonucleotide mutase: purE (G5V58_15965).
8) 1-(5-Phospho-D-ribosyl)-5-amino-4-imidazolecarboxylate <=> 1-(5'-Phosphoribosyl)-5-amino-4-(N-succinocarboxamide)-imidazole. ATP + 1-(5-Phospho-D-ribosyl)-5-amino-4-imidazolecarboxylate + L-Aspartate <=> ADP + Orthophosphate + 1-(5'-Phosphoribosyl)-5-amino-4-(N-succinocarboxamide)-imidazole (R04591, EC 6.3.2.6). Catalysed by phosphoribosylaminoimidazole-succinocarboxamide synthase: G5V58_24740.
9) 1-(5'-Phosphoribosyl)-5-amino-4-(N-succinocarboxamide)-imidazole <=> 1-(5'-Phosphoribosyl)-5-amino-4-imidazolecarboxamide. 1-(5'-Phosphoribosyl)-5-amino-4-(N-succinocarboxamide)-imidazole <=> Fumarate + 1-(5'-Phosphoribosyl)-5-amino-4-imidazolecarboxamide (R04559, EC 4.3.2.2). Catalysed by adenylosuccinate lyase: G5V58_20410.
10) 1-(5'-Phosphoribosyl)-5-amino-4-imidazolecarboxamide <=> 1-(5'-Phosphoribosyl)-5-formamido-4-imidazolecarboxamide. 10-Formyltetrahydrofolate + 1-(5'-Phosphoribosyl)-5-amino-4-imidazolecarboxamide <=> Tetrahydrofolate + 1-(5'-Phosphoribosyl)-5-formamido-4-imidazolecarboxamide (R04560, EC 2.1.2.3). Catalysed by phosphoribosylaminoimidazolecarboxamide formyltransferase / IMP cyclohydrolase: purH (G5V58_16455).
11) 1-(5'-Phosphoribosyl)-5-formamido-4-imidazolecarboxamide <=> IMP. IMP + H2O <=> 1-(5'-Phosphoribosyl)-5-formamido-4-imidazolecarboxamide (R01127, EC 3.5.4.10). Catalysed by phosphoribosylaminoimidazolecarboxamide formyltransferase / IMP cyclohydrolase: purH.

## Cobalamin biosynthesis, aerobic, uroporphyrinogen III => precorrin 2 => cobyrinate a,c-diamide (module M00925, partly present)
1) Uroporphyrinogen III <=> Precorrin 2. 2 S-Adenosyl-L-methionine + Uroporphyrinogen III <=> 2 S-Adenosyl-L-homocysteine + Precorrin 2 (R03194, EC 2.1.1.107). Catalysed by uroporphyrin-III C-methyltransferase / precorrin-2 dehydrogenase / sirohydrochlorin ferrochelatase: cobA (G5V58_10675); uroporphyrinogen III methyltransferase / synthase: cobA (G5V58_19935).
2) Precorrin 2 <=> Precorrin 3A. S-Adenosyl-L-methionine + Precorrin 2 <=> S-Adenosyl-L-homocysteine + Precorrin 3A + H+ (R03948, EC 2.1.1.130). Catalysed by precorrin-2 C20-methyltransferase / precorrin-3B C17-methyltransferase: G5V58_13455.
3) Precorrin 3A <=> Precorrin 3B. Precorrin 3A + Oxygen + NADH + H+ <=> Precorrin 3B + NAD+ + H2O (R05217, EC 1.14.13.83). Catalysed by precorrin-3B synthase: G5V58_13465.
4) Precorrin 3B <=> Precorrin 4. S-Adenosyl-L-methionine + Precorrin 3B <=> S-Adenosyl-L-homocysteine + Precorrin 4 (R05180, EC 2.1.1.131). Catalysed by precorrin-2 C20-methyltransferase / precorrin-3B C17-methyltransferase: G5V58_13455.
5) Precorrin 4 <=> Precorrin 5. S-Adenosyl-L-methionine + Precorrin 4 <=> S-Adenosyl-L-homocysteine + Precorrin 5 (R05181, EC 2.1.1.133). Catalysed by precorrin-4/cobalt-precorrin-4 C11-methyltransferase: cobM (G5V58_13450).
6) Precorrin 5 <=> Precorrin 6X. Precorrin 6X + Acetate + S-Adenosyl-L-homocysteine <=> Precorrin 5 + S-Adenosyl-L-methionine + H2O (R05219, EC 2.1.1.152). Catalysed by precorrin-6A synthase: G5V58_13380.
7) Precorrin 6X <=> Precorrin 6Y. Precorrin 6Y + NADP+ <=> Precorrin 6X + NADPH + H+ (R05150, EC 1.3.1.54). Catalysed by precorrin-6A/cobalt-precorrin-6A reductase: G5V58_13395.
8) Precorrin 6Y <=> Precorrin 8X. 2 S-Adenosyl-L-methionine + Precorrin 6Y <=> 2 S-Adenosyl-L-homocysteine + Precorrin 8X + CO2 (R05149, EC 2.1.1.132). Catalysed by precorrin-6B C5,15-methyltransferase / cobalt-precorrin-6B C5,C15-methyltransferase: cbiE (G5V58_13445).
9) Precorrin 8X <=> Hydrogenobyrinate (R05177, EC 5.4.99.61). Catalysed by precorrin-8X/cobalt-precorrin-8 methylmutase: G5V58_13460.
10) Hydrogenobyrinate <=> Hydrogenobyrinate a,c diamide. Reaction R05224.
11) Hydrogenobyrinate a,c diamide <=> Cob(II)yrinate a,c diamide. Hydrogenobyrinate a,c diamide + Cobalt ion + ATP + H2O <=> Cob(II)yrinate a,c diamide + Orthophosphate + ADP + H+ (R05227, EC 6.6.1.2). Catalysed by cobaltochelatase CobN: cobN (G5V58_13375).

## Phenylacetate degradation, phenylaxetate => acetyl-CoA/succinyl-CoA (module M00878, partly present)
1) Phenylacetic acid <=> Phenylacetyl-CoA. ATP + Phenylacetic acid + CoA <=> AMP + Diphosphate + Phenylacetyl-CoA (R02539, EC 6.2.1.30). Catalysed by phenylacetate-CoA ligase: paaF (G5V58_21615).
2) Phenylacetyl-CoA <=> 2-(1,2-Epoxy-1,2-dihydrophenyl)acetyl-CoA. Phenylacetyl-CoA + Oxygen + NADPH + H+ <=> 2-(1,2-Epoxy-1,2-dihydrophenyl)acetyl-CoA + H2O + NADP+ (R09838, EC 1.14.13.149). Catalysed by ring-1,2-phenylacetyl-CoA epoxidase subunit PaaA: paaA (G5V58_02830); ring-1,2-phenylacetyl-CoA epoxidase subunit PaaB: paaB (G5V58_02825); ring-1,2-phenylacetyl-CoA epoxidase subunit PaaC: paaC (G5V58_02820); ring-1,2-phenylacetyl-CoA epoxidase subunit PaaD: paaJ (G5V58_02815); ring-1,2-phenylacetyl-CoA epoxidase subunit PaaE: paaK (G5V58_02810).
3) 2-(1,2-Epoxy-1,2-dihydrophenyl)acetyl-CoA <=> 2-Oxepin-2(3H)-ylideneacetyl-CoA (R09837, EC 5.3.3.18). Catalysed by 2-(1,2-epoxy-1,2-dihydrophenyl)acetyl-CoA isomerase: G5V58_16910.
4) 2-Oxepin-2(3H)-ylideneacetyl-CoA <=> 3-Oxo-5,6-dehydrosuberyl-CoA semialdehyde. 2-Oxepin-2(3H)-ylideneacetyl-CoA + H2O <=> 3-Oxo-5,6-dehydrosuberyl-CoA semialdehyde (R09836, EC 3.3.2.12). Catalysed by oxepin-CoA hydrolase / 3-oxo-5,6-dehydrosuberyl-CoA semialdehyde dehydrogenase: paaZ (G5V58_02835).
5) 3-Oxo-5,6-dehydrosuberyl-CoA semialdehyde <=> 3-Oxo-5,6-dehydrosuberyl-CoA. 3-Oxo-5,6-dehydrosuberyl-CoA semialdehyde + NADP+ + H2O <=> 3-Oxo-5,6-dehydrosuberyl-CoA + NADPH + H+ (R09820, EC 1.2.1.91). Catalysed by oxepin-CoA hydrolase / 3-oxo-5,6-dehydrosuberyl-CoA semialdehyde dehydrogenase: paaZ.
6) 3-Oxo-5,6-dehydrosuberyl-CoA <=> 5-Carboxy-2-pentenoyl-CoA. 3-Oxo-5,6-dehydrosuberyl-CoA + CoA <=> 5-Carboxy-2-pentenoyl-CoA + Acetyl-CoA (R09839, EC 2.3.1.223). Catalysed by 2-(1,2-epoxy-1,2-dihydrophenyl)acetyl-CoA isomerase: G5V58_16910.
7) 5-Carboxy-2-pentenoyl-CoA <=> (3S)-3-Hydroxyadipyl-CoA. 5-Carboxy-2-pentenoyl-CoA + H2O <=> (3S)-3-Hydroxyadipyl-CoA (R06942, EC 4.2.1.17). Catalysed by enoyl-CoA hydratase: G5V58_14230, G5V58_15160.
8) (3S)-3-Hydroxyadipyl-CoA <=> 3-Oxoadipyl-CoA. (3S)-3-Hydroxyadipyl-CoA + NAD+ <=> 3-Oxoadipyl-CoA + NADH + H+ (R06941, EC 1.1.1.157). Catalysed by 3-hydroxybutyryl-CoA dehydrogenase: G5V58_14460, G5V58_24355.
9) 3-Oxoadipyl-CoA <=> Succinyl-CoA. Succinyl-CoA + Acetyl-CoA <=> CoA + 3-Oxoadipyl-CoA (R00829, EC 2.3.1.16). Catalysed by acetyl-CoA acyltransferase: G5V58_09840, G5V58_09910, G5V58_19080, G5V58_19185, G5V58_22635.

## Deoxyribonucleotide biosynthesis, ADP/GDP/CDP/UDP => dATP/dGTP/dCTP/dUTP (module M00053, partly present)
1) ADP <=> dADP. dADP + Thioredoxin disulfide + H2O <=> Thioredoxin + ADP (R02017, EC 1.17.4.1). Catalysed by ribonucleoside-diphosphate reductase alpha chain: G5V58_01010.
2) dADP <=> dATP. ATP + dADP <=> ADP + dATP (R01137, EC 2.7.4.6). Catalysed by nucleoside-diphosphate kinase: ndk.
3) New starting compound: GDP <=> dGDP. dGDP + Thioredoxin disulfide + H2O <=> GDP + Thioredoxin (R02019, EC 1.17.4.1). Catalysed by ribonucleoside-diphosphate reductase alpha chain: G5V58_01010.
4) dGDP <=> dGTP. ATP + dGDP <=> ADP + dGTP (R01857, EC 2.7.4.6). Catalysed by nucleoside-diphosphate kinase: ndk.
5) New starting compound: CDP <=> dCDP. dCDP + Thioredoxin disulfide + H2O <=> Thioredoxin + CDP (R02024, EC 1.17.4.1). Catalysed by ribonucleoside-diphosphate reductase alpha chain: G5V58_01010.
6) dCDP <=> dCTP. ATP + dCDP <=> ADP + dCTP (R02326, EC 2.7.4.6). Catalysed by nucleoside-diphosphate kinase: ndk.
7) New starting compound: UDP <=> dUDP. dUDP + Thioredoxin disulfide + H2O <=> Thioredoxin + UDP (R02018, EC 1.17.4.1). Catalysed by ribonucleoside-diphosphate reductase alpha chain: G5V58_01010.
8) dUDP <=> dUTP. ATP + dUDP <=> ADP + dUTP (R02331, EC 2.7.4.6). Catalysed by nucleoside-diphosphate kinase: ndk.

## Leucine degradation, leucine => acetoacetate + acetyl-CoA (module M00036, partly present)
1) L-Leucine <=> 4-Methyl-2-oxopentanoate. L-Leucine + 2-Oxoglutarate <=> 4-Methyl-2-oxopentanoate + L-Glutamate (R01090, EC 2.6.1.42). Catalysed by branched-chain amino acid aminotransferase: G5V58_05405, G5V58_12930, G5V58_25280.
2) 4-Methyl-2-oxopentanoate + Enzyme N6-(lipoyl)lysine => [Dihydrolipoyllysine-residue (2-methylpropanoyl)transferase] S-(3-methylbutanoyl)dihydrolipoyllysine. 4-Methyl-2-oxopentanoate + Thiamin diphosphate <=> 3-Methyl-1-hydroxybutyl-ThPP + CO2 (R07601, EC 1.2.4.4). Catalysed by 2-oxoisovalerate dehydrogenase E1 component subunit alpha: pdhA (G5V58_23805); 2-oxoisovalerate dehydrogenase E1 component subunit beta: G5V58_23810. Then: 3-Methyl-1-hydroxybutyl-ThPP + Enzyme N6-(lipoyl)lysine <=> [Dihydrolipoyllysine-residue (2-methylpropanoyl)transferase] S-(3-methylbutanoyl)dihydrolipoyllysine + Thiamin diphosphate (R07602, EC 1.2.4.4). Catalysed by 2-oxoisovalerate dehydrogenase E1 component subunit alpha: pdhA; 2-oxoisovalerate dehydrogenase E1 component subunit beta: G5V58_23810.
3) [Dihydrolipoyllysine-residue (2-methylpropanoyl)transferase] S-(3-methylbutanoyl)dihydrolipoyllysine <=> 3-Methylbutanoyl-CoA + Enzyme N6-(dihydrolipoyl)lysine. 3-Methylbutanoyl-CoA + Enzyme N6-(dihydrolipoyl)lysine <=> CoA + [Dihydrolipoyllysine-residue (2-methylpropanoyl)transferase] S-(3-methylbutanoyl)dihydrolipoyllysine (R04097, EC 2.3.1.168). Catalysed by 2-oxoisovalerate dehydrogenase E2 component (dihydrolipoyl transacylase): G5V58_23815.
4) Enzyme N6-(dihydrolipoyl)lysine <=> Enzyme N6-(lipoyl)lysine. Reaction R07618 (lpdA), as in step 6 of module M00009.
5) From the product of step 3: 3-Methylbutanoyl-CoA <=> 3-Methylcrotonyl-CoA. 3-Methylbutanoyl-CoA + FAD <=> 3-Methylcrotonyl-CoA + FADH2 (R04095, EC 1.3.8.7). Catalysed by acyl-CoA dehydrogenase: G5V58_02175, G5V58_02330, G5V58_03215, G5V58_04880, G5V58_10700, G5V58_19010, G5V58_19105, G5V58_21885.
6) 3-Methylcrotonyl-CoA <=> 3-Methylglutaconyl-CoA. ATP + 3-Methylcrotonyl-CoA + HCO3- <=> ADP + Orthophosphate + 3-Methylglutaconyl-CoA (R04138, EC 6.4.1.4). Catalysed by 3-methylcrotonyl-CoA carboxylase beta subunit: G5V58_23425.
7) 3-Methylglutaconyl-CoA <=> (S)-3-Hydroxy-3-methylglutaryl-CoA. Reaction R02085.
8) (S)-3-Hydroxy-3-methylglutaryl-CoA <=> Acetoacetate. (S)-3-Hydroxy-3-methylglutaryl-CoA <=> Acetyl-CoA + Acetoacetate (R01360, EC 4.1.3.4). Catalysed by hydroxymethylglutaryl-CoA lyase: G5V58_13985, G5V58_23435.

## Heme biosynthesis, plants and bacteria, glutamate => heme (module M00121, partly present)
1) L-Glutamate <=> L-Glutamyl-tRNA(Glu). tRNA(Glu) + L-Glutamate + ATP <=> L-Glutamyl-tRNA(Glu) + Diphosphate + AMP (R05578, EC 6.1.1.17). Catalysed by glutamyl-tRNA synthetase: G5V58_05525.
2) L-Glutamyl-tRNA(Glu) <=> (S)-4-Amino-5-oxopentanoate. Reaction R04109.
3) (S)-4-Amino-5-oxopentanoate <=> 5-Aminolevulinate. 5-Aminolevulinate <=> (S)-4-Amino-5-oxopentanoate (R02272, EC 5.4.3.8). Catalysed by glutamate-1-semialdehyde 2,1-aminomutase: G5V58_04390, hemL (G5V58_19920).
4) 5-Aminolevulinate <=> Porphobilinogen. 2 5-Aminolevulinate <=> Porphobilinogen + 2 H2O (R00036, EC 4.2.1.24). Catalysed by porphobilinogen synthase: hemB (G5V58_19930).
5) Porphobilinogen <=> Hydroxymethylbilane. 4 Porphobilinogen + H2O <=> Hydroxymethylbilane + 4 Ammonia (R00084, EC 2.5.1.61). Catalysed by hydroxymethylbilane synthase: hemC (G5V58_19940).
6) Hydroxymethylbilane <=> Uroporphyrinogen III. Hydroxymethylbilane <=> Uroporphyrinogen III + H2O (R03165, EC 4.2.1.75). Catalysed by uroporphyrinogen III methyltransferase / synthase: cobA.
7) Uroporphyrinogen III <=> Coproporphyrinogen III. Uroporphyrinogen III <=> Coproporphyrinogen III + 4 CO2 (R03197, EC 4.1.1.37). Catalysed by uroporphyrinogen decarboxylase: hemE (G5V58_01375).
8) Coproporphyrinogen III <=> Protoporphyrinogen IX. Reaction R03220 or R06895.
9) Protoporphyrinogen IX <=> Protoporphyrin. Protoporphyrinogen IX + 3 Oxygen <=> Protoporphyrin + 3 Hydrogen peroxide (R03222, EC 1.3.3.4). Catalysed by protoporphyrinogen/coproporphyrinogen III oxidase: hemG (G5V58_01410).
10) Protoporphyrin <=> Heme. Protoporphyrin + Fe2+ <=> Heme + 2 H+ (R00310, EC 4.98.1.1). Catalysed by protoporphyrin/coproporphyrin ferrochelatase: G5V58_08885.

## Heme biosynthesis, bacteria, glutamyl-tRNA => coproporphyrin III => heme (module M00926, partly present)
1) L-Glutamyl-tRNA(Glu) <=> (S)-4-Amino-5-oxopentanoate. Reaction R04109.
2) (S)-4-Amino-5-oxopentanoate <=> 5-Aminolevulinate. Reaction R02272 (G5V58_04390, hemL), as in step 3 of module M00121.
3) 5-Aminolevulinate <=> Porphobilinogen. Reaction R00036 (hemB), as in step 4 of module M00121.
4) Porphobilinogen <=> Hydroxymethylbilane. Reaction R00084 (hemC), as in step 5 of module M00121.
5) Hydroxymethylbilane <=> Uroporphyrinogen III. Reaction R03165 (cobA), as in step 6 of module M00121.
6) Uroporphyrinogen III <=> Coproporphyrinogen III. Reaction R03197 (hemE), as in step 7 of module M00121.
7) Coproporphyrinogen III <=> Coproporphyrin III. Coproporphyrinogen III + 3 Oxygen <=> Coproporphyrin III + 3 Hydrogen peroxide (R04178, EC 1.3.3.15). Catalysed by protoporphyrinogen/coproporphyrinogen III oxidase: hemG.
8) Coproporphyrin III <=> Fe-coproporphyrin III. Fe-coproporphyrin III + 2 H+ <=> Coproporphyrin III + Fe2+ (R11329, EC 4.99.1.9). Catalysed by protoporphyrin/coproporphyrin ferrochelatase: G5V58_08885.
9) Fe-coproporphyrin III <=> Heme. Fe-coproporphyrin III + 2 Hydrogen peroxide <=> Heme + 2 CO2 + 4 H2O (R11522, EC 1.3.98.5). Catalysed by hydrogen peroxide-dependent heme synthase: G5V58_01450.

## Menaquinone biosynthesis, chorismate (+ polyprenyl-PP) => menaquinol (module M00116, partly present)
1) Chorismate <=> Isochorismate (R01717, EC 5.4.4.2). Catalysed by menaquinone-specific isochorismate synthase: G5V58_25290.
2) Isochorismate <=> 2-Succinyl-5-enolpyruvyl-6-hydroxy-3-cyclohexene-1-carboxylate. Reaction R08165.
3) 2-Succinyl-5-enolpyruvyl-6-hydroxy-3-cyclohexene-1-carboxylate <=> (1R,6R)-6-Hydroxy-2-succinylcyclohexa-2,4-diene-1-carboxylate. Reaction R08166.
4) (1R,6R)-6-Hydroxy-2-succinylcyclohexa-2,4-diene-1-carboxylate <=> 2-Succinylbenzoate. 2-Succinylbenzoate + H2O <=> (1R,6R)-6-Hydroxy-2-succinylcyclohexa-2,4-diene-1-carboxylate (R04031, EC 4.2.1.113). Catalysed by o-succinylbenzoate synthase: menC (G5V58_09395), G5V58_25200.
5) 2-Succinylbenzoate <=> 2-Succinylbenzoyl-CoA. ATP + 2-Succinylbenzoate + CoA <=> AMP + Diphosphate + 2-Succinylbenzoyl-CoA (R04030, EC 6.2.1.26). Catalysed by o-succinylbenzoate---CoA ligase: G5V58_25195.
6) 2-Succinylbenzoyl-CoA <=> 1,4-Dihydroxy-2-naphthoyl-CoA. 2-Succinylbenzoyl-CoA <=> 1,4-Dihydroxy-2-naphthoyl-CoA + H2O (R07263, EC 4.1.3.36). Catalysed by naphthoate synthase: G5V58_21475.
7) 1,4-Dihydroxy-2-naphthoyl-CoA <=> 1,4-Dihydroxy-2-naphthoate. 1,4-Dihydroxy-2-naphthoyl-CoA + H2O <=> 1,4-Dihydroxy-2-naphthoate + CoA (R07262, EC 3.1.2.28). Catalysed by 1,4-dihydroxy-2-naphthoyl-CoA hydrolase: G5V58_11525, G5V58_15035.
8) 1,4-Dihydroxy-2-naphthoate + all-trans-Polyprenyl diphosphate <=> Demethylmenaquinol. all-trans-Polyprenyl diphosphate + 1,4-Dihydroxy-2-naphthoate <=> Demethylmenaquinol + Diphosphate + CO2 (R10757, EC 2.5.1.74). Catalysed by 1,4-dihydroxy-2-naphthoate polyprenyltransferase: G5V58_25185.
9) Demethylmenaquinol <=> Menaquinol. Demethylmenaquinol + S-Adenosyl-L-methionine <=> Menaquinol + S-Adenosyl-L-homocysteine (R09736, EC 2.1.1.163). Catalysed by demethylmenaquinone methyltransferase / 2-methoxy-6-polyprenyl-1,4-benzoquinol methylase: G5V58_25305.

## C5 isoprenoid biosynthesis, non-mevalonate pathway (module M00096, partly present)
1) D-Glyceraldehyde 3-phosphate + Pyruvate <=> 1-Deoxy-D-xylulose 5-phosphate. Pyruvate + D-Glyceraldehyde 3-phosphate <=> 1-Deoxy-D-xylulose 5-phosphate + CO2 (R05636, EC 2.2.1.7). Catalysed by 1-deoxy-D-xylulose-5-phosphate synthase: dxs (G5V58_09115).
2) 1-Deoxy-D-xylulose 5-phosphate <=> 2-C-Methyl-D-erythritol 4-phosphate. 2-C-Methyl-D-erythritol 4-phosphate + NADP+ <=> 1-Deoxy-D-xylulose 5-phosphate + NADPH + H+ (R05688, EC 1.1.1.267). Catalysed by 1-deoxy-D-xylulose-5-phosphate reductoisomerase: G5V58_06070.
3) 2-C-Methyl-D-erythritol 4-phosphate <=> 4-(Cytidine 5'-diphospho)-2-C-methyl-D-erythritol. 2-C-Methyl-D-erythritol 4-phosphate + CTP <=> 4-(Cytidine 5'-diphospho)-2-C-methyl-D-erythritol + Diphosphate (R05633, EC 2.7.7.60). Catalysed by 2-C-methyl-D-erythritol 4-phosphate cytidylyltransferase: G5V58_18880.
4) 4-(Cytidine 5'-diphospho)-2-C-methyl-D-erythritol <=> 2-Phospho-4-(cytidine 5'-diphospho)-2-C-methyl-D-erythritol. 4-(Cytidine 5'-diphospho)-2-C-methyl-D-erythritol + ATP <=> 2-Phospho-4-(cytidine 5'-diphospho)-2-C-methyl-D-erythritol + ADP (R05634, EC 2.7.1.148). Catalysed by 4-diphosphocytidyl-2-C-methyl-D-erythritol kinase: G5V58_00750.
5) 2-Phospho-4-(cytidine 5'-diphospho)-2-C-methyl-D-erythritol <=> 2-C-Methyl-D-erythritol 2,4-cyclodiphosphate. 2-Phospho-4-(cytidine 5'-diphospho)-2-C-methyl-D-erythritol <=> 2-C-Methyl-D-erythritol 2,4-cyclodiphosphate + CMP (R05637, EC 4.6.1.12). Catalysed by 2-C-methyl-D-erythritol 2,4-cyclodiphosphate synthase: G5V58_18840.
6) 2-C-Methyl-D-erythritol 2,4-cyclodiphosphate <=> 1-Hydroxy-2-methyl-2-butenyl 4-diphosphate. Reaction R08689 or R10859.
7) 1-Hydroxy-2-methyl-2-butenyl 4-diphosphate <=> Isopentenyl diphosphate. 1-Hydroxy-2-methyl-2-butenyl 4-diphosphate + 2 Reduced ferredoxin + 2 H+ <=> Isopentenyl diphosphate + 2 Oxidized ferredoxin + H2O (R05884, EC 1.17.7.4). Catalysed by 4-hydroxy-3-methylbut-2-en-1-yl diphosphate reductase: G5V58_17245.
8) Isopentenyl diphosphate <=> Dimethylallyl diphosphate (R01123, EC 5.3.3.2). Catalysed by isopentenyl-diphosphate Delta-isomerase: idi (G5V58_24435).

## Siroheme biosynthesis, glutamyl-tRNA => siroheme (module M00846, partly present)
1) L-Glutamyl-tRNA(Glu) <=> (S)-4-Amino-5-oxopentanoate. Reaction R04109.
2) (S)-4-Amino-5-oxopentanoate <=> 5-Aminolevulinate. Reaction R02272 (G5V58_04390, hemL), as in step 3 of module M00121.
3) 5-Aminolevulinate <=> Porphobilinogen. Reaction R00036 (hemB), as in step 4 of module M00121.
4) Porphobilinogen <=> Hydroxymethylbilane. Reaction R00084 (hemC), as in step 5 of module M00121.
5) Hydroxymethylbilane <=> Uroporphyrinogen III. Reaction R03165 (cobA), as in step 6 of module M00121.
6) Uroporphyrinogen III <=> Precorrin 2. Reaction R03194 (cobA), as in step 1 of module M00925.
7) Precorrin 2 <=> Sirohydrochlorin. Precorrin 2 + NAD+ <=> Sirohydrochlorin + NADH + H+ (R03947, EC 1.3.1.76). Catalysed by uroporphyrin-III C-methyltransferase / precorrin-2 dehydrogenase / sirohydrochlorin ferrochelatase: cobA.
8) Sirohydrochlorin <=> Siroheme. Siroheme + 2 H+ <=> Fe2+ + Sirohydrochlorin (R02864, EC 4.99.1.4). Catalysed by uroporphyrin-III C-methyltransferase / precorrin-2 dehydrogenase / sirohydrochlorin ferrochelatase: cobA.

## Shikimate pathway, phosphoenolpyruvate + erythrose-4P => chorismate (module M00022, partly present)
1) Phosphoenolpyruvate + D-Erythrose 4-phosphate <=> 2-Dehydro-3-deoxy-D-arabino-heptonate 7-phosphate. Phosphoenolpyruvate + D-Erythrose 4-phosphate + H2O <=> 2-Dehydro-3-deoxy-D-arabino-heptonate 7-phosphate + Orthophosphate (R01826, EC 2.5.1.54). Catalysed by 3-deoxy-7-phosphoheptulonate synthase: G5V58_07005.
2) 2-Dehydro-3-deoxy-D-arabino-heptonate 7-phosphate <=> 3-Dehydroquinate. 2-Dehydro-3-deoxy-D-arabino-heptonate 7-phosphate <=> 3-Dehydroquinate + Orthophosphate (R03083, EC 4.2.3.4). Catalysed by 3-dehydroquinate synthase: G5V58_12620.
3) 3-Dehydroquinate <=> 3-Dehydroshikimate. 3-Dehydroquinate <=> 3-Dehydroshikimate + H2O (R03084, EC 4.2.1.10). Catalysed by 3-dehydroquinate dehydratase II: G5V58_12615.
4) 3-Dehydroshikimate <=> Shikimate. Reaction R02413.
5) Shikimate <=> Shikimate 3-phosphate. ATP + Shikimate <=> ADP + Shikimate 3-phosphate (R02412, EC 2.7.1.71). Catalysed by shikimate kinase: G5V58_12625.
6) Shikimate 3-phosphate <=> 5-O-(1-Carboxyvinyl)-3-phosphoshikimate. Phosphoenolpyruvate + Shikimate 3-phosphate <=> Orthophosphate + 5-O-(1-Carboxyvinyl)-3-phosphoshikimate (R03460, EC 2.5.1.19). Catalysed by 3-phosphoshikimate 1-carboxyvinyltransferase: aroA (G5V58_14900).
7) 5-O-(1-Carboxyvinyl)-3-phosphoshikimate <=> Chorismate. 5-O-(1-Carboxyvinyl)-3-phosphoshikimate <=> Chorismate + Orthophosphate (R01714, EC 4.2.3.5). Catalysed by chorismate synthase: aroC (G5V58_12630).

## Tryptophan biosynthesis, chorismate => tryptophan (module M00023, partly present)
1) Chorismate <=> Anthranilate. Chorismate + Ammonia <=> Anthranilate + Pyruvate + H2O (R00985, EC 4.1.3.27). Catalysed by anthranilate synthase component II: G5V58_23625. Alternatively: Chorismate + L-Glutamine <=> Anthranilate + Pyruvate + L-Glutamate (R00986, EC 4.1.3.27). Catalysed by anthranilate synthase component II: G5V58_23625.
2) Anthranilate <=> N-(5-Phospho-D-ribosyl)anthranilate. N-(5-Phospho-D-ribosyl)anthranilate + Diphosphate <=> Anthranilate + 5-Phospho-alpha-D-ribose 1-diphosphate (R01073, EC 2.4.2.18). Catalysed by anthranilate phosphoribosyltransferase: trpD (G5V58_06795).
3) N-(5-Phospho-D-ribosyl)anthranilate <=> 1-(2-Carboxyphenylamino)-1-deoxy-D-ribulose 5-phosphate (R03509, EC 5.3.1.24). Catalysed by phosphoribosyl isomerase A: priA.
4) 1-(2-Carboxyphenylamino)-1-deoxy-D-ribulose 5-phosphate <=> Indoleglycerol phosphate. 1-(2-Carboxyphenylamino)-1-deoxy-D-ribulose 5-phosphate <=> Indoleglycerol phosphate + CO2 + H2O (R03508, EC 4.1.1.48). Catalysed by indole-3-glycerol phosphate synthase: trpC (G5V58_07370).
5) Indoleglycerol phosphate <=> L-Tryptophan. L-Serine + Indoleglycerol phosphate <=> L-Tryptophan + D-Glyceraldehyde 3-phosphate + H2O (R02722, EC 4.2.1.20). Catalysed by tryptophan synthase alpha chain: G5V58_07380; tryptophan synthase beta chain: trpB (G5V58_07375).

## Riboflavin biosynthesis, plants and bacteria, GTP => riboflavin/FMN/FAD (module M00125, partly present)
1) GTP <=> 2,5-Diamino-6-(5-phospho-D-ribosylamino)pyrimidin-4(3H)-one. GTP + 4 H2O <=> Formate + 2,5-Diamino-6-(5-phospho-D-ribosylamino)pyrimidin-4(3H)-one + 2 Orthophosphate (R00425, EC 3.5.4.25). Catalysed by 3,4-dihydroxy 2-butanone 4-phosphate synthase / GTP cyclohydrolase II: G5V58_12390.
2) 2,5-Diamino-6-(5-phospho-D-ribosylamino)pyrimidin-4(3H)-one <=> 5-Amino-6-(5'-phosphoribosylamino)uracil. Reaction R03459.
3) 5-Amino-6-(5'-phosphoribosylamino)uracil <=> 5-Amino-6-(5'-phospho-D-ribitylamino)uracil. Reaction R03458.
4) 5-Amino-6-(5'-phospho-D-ribitylamino)uracil <=> 5-Amino-6-(1-D-ribitylamino)uracil. Reaction R07280.
5) New starting compound: D-Ribulose 5-phosphate <=> L-3,4-Dihydroxybutan-2-one 4-phosphate. D-Ribulose 5-phosphate <=> L-3,4-Dihydroxybutan-2-one 4-phosphate + Formate (R07281, EC 4.1.99.12). Catalysed by 3,4-dihydroxy 2-butanone 4-phosphate synthase / GTP cyclohydrolase II: G5V58_12390.
6) 5-Amino-6-(1-D-ribitylamino)uracil + L-3,4-Dihydroxybutan-2-one 4-phosphate <=> 6,7-Dimethyl-8-(D-ribityl)lumazine. 5-Amino-6-(1-D-ribitylamino)uracil + L-3,4-Dihydroxybutan-2-one 4-phosphate <=> 6,7-Dimethyl-8-(D-ribityl)lumazine + 2 H2O + Orthophosphate (R04457, EC 2.5.1.78). Catalysed by 6,7-dimethyl-8-ribityllumazine synthase: G5V58_12385.
7) 6,7-Dimethyl-8-(D-ribityl)lumazine <=> Riboflavin. 2 6,7-Dimethyl-8-(D-ribityl)lumazine <=> Riboflavin + 5-Amino-6-(1-D-ribitylamino)uracil (R00066, EC 2.5.1.9). Catalysed by riboflavin synthase: G5V58_12400.
8) Riboflavin <=> FMN. ATP + Riboflavin <=> ADP + FMN (R00549, EC 2.7.1.26). Catalysed by riboflavin kinase / FMN adenylyltransferase: G5V58_06305.
9) FMN <=> FAD. ATP + FMN <=> Diphosphate + FAD (R00161, EC 2.7.7.2). Catalysed by riboflavin kinase / FMN adenylyltransferase: G5V58_06305.

## De novo pyrimidine biosynthesis, glutamine (+ PRPP) => UMP (module M00051, partly present)
1) L-Glutamine <=> Carbamoyl phosphate. Reaction R00575 (carB, carA), as in step 2 of module M00978.
2) Carbamoyl phosphate <=> N-Carbamoyl-L-aspartate. Carbamoyl phosphate + L-Aspartate <=> Orthophosphate + N-Carbamoyl-L-aspartate (R01397, EC 2.1.3.2). Catalysed by aspartate carbamoyltransferase catalytic subunit: G5V58_12550.
3) N-Carbamoyl-L-aspartate <=> (S)-Dihydroorotate. (S)-Dihydroorotate + H2O <=> N-Carbamoyl-L-aspartate (R01993, EC 3.5.2.3). Catalysed by dihydroorotase: G5V58_12545.
4) (S)-Dihydroorotate <=> Orotate. (S)-Dihydroorotate + Quinone <=> Orotate + Hydroquinone (R01868, EC 1.3.5.2). Catalysed by dihydroorotate dehydrogenase: G5V58_12525.
5) Orotate + 5-Phospho-alpha-D-ribose 1-diphosphate <=> Orotidine 5'-phosphate. Orotidine 5'-phosphate + Diphosphate <=> Orotate + 5-Phospho-alpha-D-ribose 1-diphosphate (R01870, EC 2.4.2.10). Catalysed by orotate phosphoribosyltransferase: pyrE (G5V58_20490).
6) Orotidine 5'-phosphate <=> UMP. Orotidine 5'-phosphate <=> UMP + CO2 (R00965, EC 4.1.1.23). Catalysed by orotidine-5'-phosphate decarboxylase: pyrF (G5V58_12520).

## Glyoxylate cycle (module M00012, partly present)
1) Acetyl-CoA + Oxaloacetate <=> Citrate. Reaction R00351 (G5V58_00400, G5V58_02475, G5V58_21960), as in step 1 of module M00009.
2) Citrate <=> cis-Aconitate. Reaction R01325 (G5V58_08960), as in step 2 of module M00009.
3) cis-Aconitate <=> Isocitrate. Reaction R01900 (G5V58_08960), as in step 2 of module M00009.
4) Isocitrate <=> Glyoxylate. Reaction R00479.
5) Acetyl-CoA + Glyoxylate <=> (S)-Malate. (S)-Malate + CoA <=> Acetyl-CoA + H2O + Glyoxylate (R00472, EC 2.3.3.9). Catalysed by malate synthase: G5V58_00060. Alternatively: L-Malyl-CoA <=> Acetyl-CoA + Glyoxylate (R00473, EC 4.1.3.24). Catalysed by malyl-CoA/(S)-citramalyl-CoA lyase: G5V58_24335. Then: L-Malyl-CoA + H2O <=> (S)-Malate + CoA (R10612).
6) (S)-Malate <=> Oxaloacetate. Reaction R00342 (G5V58_16440), as in step 10 of module M00009.

## F420 biosynthesis, archaea (module M00378, partly present)
1) 5-Amino-6-(1-D-ribitylamino)uracil <=> 5-Amino-5-(4-hydroxybenzyl)-6-(D-ribitylimino)-5,6-dihydrouracil. 5-Amino-6-(1-D-ribitylamino)uracil + L-Tyrosine + S-Adenosyl-L-methionine <=> 5-Amino-5-(4-hydroxybenzyl)-6-(D-ribitylimino)-5,6-dihydrouracil + Iminoglycine + L-Methionine + 5'-Deoxyadenosine (R12161, EC 2.5.1.147). Catalysed by FO synthase: G5V58_03040.
2) 5-Amino-5-(4-hydroxybenzyl)-6-(D-ribitylimino)-5,6-dihydrouracil <=> 7,8-Didemethyl-8-hydroxy-5-deazariboflavin. 5-Amino-5-(4-hydroxybenzyl)-6-(D-ribitylimino)-5,6-dihydrouracil + S-Adenosyl-L-methionine <=> 7,8-Didemethyl-8-hydroxy-5-deazariboflavin + Ammonia + L-Methionine + 5'-Deoxyadenosine (R12162, EC 4.3.1.32). Catalysed by FO synthase: G5V58_03040.
3) New starting compound: (2S)-2-Phospholactate <=> (2S)-Lactyl-2-diphospho-5'-guanosine. (2S)-2-Phospholactate + GTP <=> (2S)-Lactyl-2-diphospho-5'-guanosine + Diphosphate (R09397, EC 2.7.7.68). Catalysed by 2-phospho-L-lactate/phosphoenolpyruvate guanylyltransferase: cofC (G5V58_05620).
4) (2S)-Lactyl-2-diphospho-5'-guanosine + 7,8-Didemethyl-8-hydroxy-5-deazariboflavin <=> Coenzyme F420-0. 7,8-Didemethyl-8-hydroxy-5-deazariboflavin + (2S)-Lactyl-2-diphospho-5'-guanosine <=> Coenzyme F420-0 + GMP (R09398, EC 2.7.8.28). Catalysed by LPPG:FO 2-phospho-L-lactate transferase: G5V58_15765.
5) Coenzyme F420-0 <=> Coenzyme F420-1. Coenzyme F420-0 + GTP + L-Glutamate <=> Coenzyme F420-1 + GDP + Orthophosphate (R09399, EC 6.3.2.31). Catalysed by coenzyme F420-0:L-glutamate ligase / coenzyme F420-1:gamma-L-glutamate ligase: cofE (G5V58_15770).
6) Coenzyme F420-1 <=> Coenzyme F420. Coenzyme F420-1 + GTP + L-Glutamate <=> Coenzyme F420 + GDP + Orthophosphate (R09400, EC 6.3.2.34). Catalysed by coenzyme F420-0:L-glutamate ligase / coenzyme F420-1:gamma-L-glutamate ligase: cofE.

## Xylene degradation, xylene => methylbenzoate (module M00537, partly present)
1) p-Xylene <=> 4-Methylbenzyl alcohol. Reaction R05288.
2) 4-Methylbenzyl alcohol <=> p-Tolualdehyde. 4-Methylbenzyl alcohol + NAD+ <=> p-Tolualdehyde + NADH + H+ (R05282, EC 1.1.1.90). Catalysed by aryl-alcohol dehydrogenase: G5V58_04910.
3) p-Tolualdehyde <=> Toluate. p-Tolualdehyde + NADP+ + H2O <=> Toluate + NADPH + H+ (R05289, EC 1.2.1.28). Catalysed by benzaldehyde dehydrogenase (NAD): G5V58_13920.
4) New starting compound: o-Xylene <=> 2-Methylbenzyl alcohol. Reaction R05442.
5) 2-Methylbenzyl alcohol <=> 2-Methylbenzaldehyde. 2-Methylbenzyl alcohol + NAD+ <=> 2-Methylbenzaldehyde + NADH + H+ (R05348, EC 1.1.1.90). Catalysed by aryl-alcohol dehydrogenase: G5V58_04910.
6) 2-Methylbenzaldehyde <=> o-Toluate. 2-Methylbenzaldehyde + NADP+ + H2O <=> o-Toluate + NADPH + H+ (R05663, EC 1.2.1.28). Catalysed by benzaldehyde dehydrogenase (NAD): G5V58_13920.
7) New starting compound: m-Xylene <=> 3-Methylbenzyl alcohol. Reaction R05443.
